Glycosaminoglycan degradation in Salinispora tropica (strain ATCC BAA-916 / DSM 44818 / CNB-440)
Subsystem of Path2Models BMID000000141604, a genome-scale metabolic model of Salinispora tropica (strain ATCC BAA-916 / DSM 44818 / CNB-440). It holds 2 reactions and 1 gene.
The model assigns no subsystems; reactions are grouped by the KEGG pathway of their KEGG reaction, so a group may be only a fragment of its pathway. Arrows are two-way because the pipeline did not curate directions.

reaction | equation | compartment | EC | gene rule | PMID
MNXR17571_i: R07809_c | H2O + MNXM9280 <-> N-acetyl-D-galactosamine + MNXM9325 | intracellular | 3.2.1.52 | STROP_RS17210 | -
MNXR17572_i: R07810_c | H2O + MNXM7904 <-> N-acetyl-D-galactosamine + MNXM9325 | intracellular | 3.2.1.52 | STROP_RS17210 | -